Pantothenate and CoA biosynthesis in Blautia sp. 2789STDY5834862 (metagenomic species pangenome msp_1403)
Subsystem of Gut microbiome atlas model msp_1403, a genome-scale metabolic model of Blautia sp. 2789STDY5834862 (metagenomic species pangenome msp_1403). It holds 5 reactions.
The model file names no subsystems; reactions are grouped by the subsystem or pathway that their identifiers have in BiGG, VMH, KEGG or MetaCyc, so a group may be only a fragment of its pathway.

1. 2-Acetolactate pyruvate-lyase (carboxylating), EC 2.2.1.6, 4.1.3.18
   2 Pyruvate + H+ → CO2 + ALCTT  (cytosol)

2. N-[(R)-4'-Phosphopantothenoyl]-L-cysteine carboxy-lyase, EC 4.1.1.36
   H+ + (R)-4'-Phosphopantothenoyl-L-cysteine → CO2 + Phosphopantetheine  (cytosol)

3. ATP:pantetheine-4'-phosphate adenylyltransferase, EC 2.7.7.3
   ATP + Phosphopantetheine ⇌ PPi + Dephospho-CoA  (cytosol)

4. ATP:dephospho-CoA 3'-phosphotransferase, EC 2.7.1.24
   ATP + Dephospho-CoA → ADP + CoA  (cytosol)

5. ATP:pantothenate 4'-phosphotransferase, EC 2.7.1.33
   ATP + PAN → ADP + 4-phosphopantothenate  (cytosol)